# Metabolic pathways - Campylobacter geochelonis (part 2 of 5)
KEGG pathway cgeo01100
Organism: Campylobacter geochelonis (Prokaryotes > Bacteria > Campylobacterota > Campylobacter)
Genes are placed on KEGG's reference pathway by orthology. The organism may not use every step.

Tryptophan biosynthesis, chorismate => tryptophan (module M00023, complete in this genome):
1) Chorismate <=> Anthranilate. Chorismate + Ammonia <=> Anthranilate + Pyruvate + H2O (R00985, EC 4.1.3.27). Catalysed by anthranilate synthase component I: trpE (CGEO_0325); anthranilate synthase/phosphoribosyltransferase: trpDG (CGEO_0324). Alternatively: Chorismate + L-Glutamine <=> Anthranilate + Pyruvate + L-Glutamate (R00986, EC 4.1.3.27). Catalysed by anthranilate synthase component I: trpE; anthranilate synthase/phosphoribosyltransferase: trpDG.
2) Anthranilate <=> N-(5-Phospho-D-ribosyl)anthranilate. N-(5-Phospho-D-ribosyl)anthranilate + Diphosphate <=> Anthranilate + 5-Phospho-alpha-D-ribose 1-diphosphate (R01073, EC 2.4.2.18). Catalysed by anthranilate synthase/phosphoribosyltransferase: trpDG.
3) N-(5-Phospho-D-ribosyl)anthranilate <=> 1-(2-Carboxyphenylamino)-1-deoxy-D-ribulose 5-phosphate (R03509, EC 5.3.1.24). Catalysed by indole-3-glycerol phosphate synthase / phosphoribosylanthranilate isomerase: trpF (CGEO_0323).
4) 1-(2-Carboxyphenylamino)-1-deoxy-D-ribulose 5-phosphate <=> Indoleglycerol phosphate. 1-(2-Carboxyphenylamino)-1-deoxy-D-ribulose 5-phosphate <=> Indoleglycerol phosphate + CO2 + H2O (R03508, EC 4.1.1.48). Catalysed by indole-3-glycerol phosphate synthase: trpC (CGEO_1130); indole-3-glycerol phosphate synthase / phosphoribosylanthranilate isomerase: trpF.
5) Indoleglycerol phosphate <=> L-Tryptophan. L-Serine + Indoleglycerol phosphate <=> L-Tryptophan + D-Glyceraldehyde 3-phosphate + H2O (R02722, EC 4.2.1.20). Catalysed by tryptophan synthase alpha chain: trpA (CGEO_0319); tryptophan synthase beta chain: trpB (CGEO_0320).

Threonine biosynthesis, aspartate => homoserine => threonine (module M00018, complete in this genome):
1) L-Aspartate <=> 4-Phospho-L-aspartate. Reaction R00480 (lysC), as in step 1 of module M00016.
2) 4-Phospho-L-aspartate <=> L-Aspartate 4-semialdehyde. Reaction R02291 (asd), as in step 2 of module M00016.
3) L-Aspartate 4-semialdehyde <=> L-Homoserine. L-Homoserine + NAD+ <=> L-Aspartate 4-semialdehyde + NADH + H+ (R01773, EC 1.1.1.3). Catalysed by homoserine dehydrogenase: hom (CGEO_0234). Alternatively: L-Homoserine + NADP+ <=> L-Aspartate 4-semialdehyde + NADPH + H+ (R01775, EC 1.1.1.3). Catalysed by homoserine dehydrogenase: hom.
4) L-Homoserine <=> O-Phospho-L-homoserine. ATP + L-Homoserine <=> ADP + O-Phospho-L-homoserine (R01771, EC 2.7.1.39). Catalysed by homoserine kinase: thrB (CGEO_0393).
5) O-Phospho-L-homoserine <=> L-Threonine. O-Phospho-L-homoserine + H2O <=> L-Threonine + Orthophosphate (R01466, EC 4.2.3.1). Catalysed by threonine synthase: thrC (CGEO_0746).

Ornithine biosynthesis, glutamate => ornithine (module M00028, complete in this genome):
1) L-Glutamate <=> N-Acetyl-L-glutamate. Acetyl-CoA + L-Glutamate <=> CoA + N-Acetyl-L-glutamate (R00259, EC 2.3.1.1). Catalysed by amino-acid N-acetyltransferase: CGEO_1381; glutamate N-acetyltransferase / amino-acid N-acetyltransferase: argJ (CGEO_0677).
2) N-Acetyl-L-glutamate <=> N-Acetyl-L-glutamate 5-phosphate. ATP + N-Acetyl-L-glutamate <=> ADP + N-Acetyl-L-glutamate 5-phosphate (R02649, EC 2.7.2.8). Catalysed by acetylglutamate kinase: argB (CGEO_0748).
3) N-Acetyl-L-glutamate 5-phosphate <=> N-Acetyl-L-glutamate 5-semialdehyde. N-Acetyl-L-glutamate 5-semialdehyde + Orthophosphate + NADP+ <=> N-Acetyl-L-glutamate 5-phosphate + NADPH + H+ (R03443, EC 1.2.1.38). Catalysed by N-acetyl-gamma-glutamyl-phosphate reductase: argC (CGEO_0285).
4) N-Acetyl-L-glutamate 5-semialdehyde <=> N-Acetylornithine. N-Acetylornithine + 2-Oxoglutarate <=> N-Acetyl-L-glutamate 5-semialdehyde + L-Glutamate (R02283, EC 2.6.1.11). Catalysed by acetylornithine/N-succinyldiaminopimelate aminotransferase: argD.
5) N-Acetylornithine <=> L-Ornithine. N-Acetylornithine + L-Glutamate <=> L-Ornithine + N-Acetyl-L-glutamate (R02282, EC 2.3.1.35). Catalysed by glutamate N-acetyltransferase / amino-acid N-acetyltransferase: argJ.

Guanine ribonucleotide biosynthesis, IMP => GDP,GTP (module M00050, complete in this genome):
1) IMP <=> Xanthosine 5'-phosphate. IMP + NAD+ + H2O <=> Xanthosine 5'-phosphate + NADH + H+ (R01130, EC 1.1.1.205). Catalysed by IMP dehydrogenase: guaB (CGEO_0527).
2) Xanthosine 5'-phosphate <=> GMP. ATP + Xanthosine 5'-phosphate + Ammonia <=> AMP + Diphosphate + GMP (R01230, EC 6.3.5.2). Catalysed by GMP synthase (glutamine-hydrolysing): guaA (CGEO_0569). Alternatively: ATP + Xanthosine 5'-phosphate + L-Glutamine + H2O <=> AMP + Diphosphate + GMP + L-Glutamate (R01231, EC 6.3.5.2). Catalysed by GMP synthase (glutamine-hydrolysing): guaA.
3) GMP <=> GDP. ATP + GMP <=> ADP + GDP (R00332, EC 2.7.4.8). Catalysed by guanylate kinase: gmk (CGEO_0473).
4) GDP <=> GTP. ATP + GDP <=> ADP + GTP (R00330, EC 2.7.4.6). Catalysed by nucleoside-diphosphate kinase: ndk.

Pyrimidine ribonucleotide biosynthesis, UMP => UDP/UTP,CDP/CTP (module M00052, complete in this genome):
1) UMP <=> UDP. ATP + UMP <=> ADP + UDP (R00158, EC 2.7.4.22). Catalysed by uridylate kinase: pyrH (CGEO_1405).
2) UDP <=> UTP. ATP + UDP <=> ADP + UTP (R00156, EC 2.7.4.6). Catalysed by nucleoside-diphosphate kinase: ndk.
3) UTP <=> CTP. ATP + UTP + Ammonia <=> ADP + Orthophosphate + CTP (R00571, EC 6.3.4.2). Catalysed by CTP synthase: pyrG (CGEO_0073). Alternatively: ATP + UTP + L-Glutamine + H2O <=> ADP + Orthophosphate + CTP + L-Glutamate (R00573, EC 6.3.4.2). Catalysed by CTP synthase: pyrG.
4) CTP <=> CDP. ATP + CDP <=> ADP + CTP (R00570, EC 2.7.4.6). Catalysed by nucleoside-diphosphate kinase: ndk.

Pantothenate biosynthesis, valine/L-aspartate => pantothenate (module M00119, complete in this genome):
1) L-Valine <=> 3-Methyl-2-oxobutanoic acid. Reaction R01214 (ilvE), as in step 5 of module M00019.
2) 3-Methyl-2-oxobutanoic acid <=> 2-Dehydropantoate. 5,10-Methylenetetrahydrofolate + 3-Methyl-2-oxobutanoic acid + H2O <=> Tetrahydrofolate + 2-Dehydropantoate (R01226, EC 2.1.2.11). Catalysed by 3-methyl-2-oxobutanoate hydroxymethyltransferase: panB (CGEO_1289).
3) 2-Dehydropantoate <=> (R)-Pantoate. (R)-Pantoate + NADP+ <=> 2-Dehydropantoate + NADPH + H+ (R02472, EC 1.1.1.169). Catalysed by 2-dehydropantoate 2-reductase: panE (CGEO_1273).
4) New starting compound: L-Aspartate <=> beta-Alanine. L-Aspartate <=> beta-Alanine + CO2 (R00489, EC 4.1.1.11). Catalysed by aspartate 1-decarboxylase: panD (CGEO_1915).
5) (R)-Pantoate + beta-Alanine <=> Pantothenate. ATP + (R)-Pantoate + beta-Alanine <=> AMP + Diphosphate + Pantothenate (R02473, EC 6.3.2.1). Catalysed by pantoate--beta-alanine ligase: panC (CGEO_1615).

Pentose phosphate pathway, non-oxidative phase, fructose-6P => ribose-5P (module M00007, complete in this genome):
1) D-Fructose 6-phosphate + D-Glyceraldehyde 3-phosphate <=> D-Erythrose 4-phosphate + D-Xylulose 5-phosphate (R01067, EC 2.2.1.1). Catalysed by transketolase: tkt (CGEO_1912).
2) D-Erythrose 4-phosphate + D-Fructose 6-phosphate <=> Sedoheptulose 7-phosphate + D-Glyceraldehyde 3-phosphate. Sedoheptulose 7-phosphate + D-Glyceraldehyde 3-phosphate <=> D-Erythrose 4-phosphate + D-Fructose 6-phosphate (R08575, EC 2.2.1.2). Catalysed by transaldolase: tal (CGEO_0288).
3) Sedoheptulose 7-phosphate + D-Glyceraldehyde 3-phosphate <=> D-Ribose 5-phosphate + D-Xylulose 5-phosphate (R01641, EC 2.2.1.1). Catalysed by transketolase: tkt.
4) D-Xylulose 5-phosphate <=> D-Ribulose 5-phosphate. D-Ribulose 5-phosphate <=> D-Xylulose 5-phosphate (R01529, EC 5.1.3.1). Catalysed by ribulose-phosphate 3-epimerase: rpe (CGEO_0674).
5) D-Ribulose 5-phosphate <=> D-Ribose 5-phosphate. D-Ribose 5-phosphate <=> D-Ribulose 5-phosphate (R01056, EC 5.3.1.6). Catalysed by ribose 5-phosphate isomerase B: rpiB (CGEO_1349).

Coenzyme A biosynthesis, pantothenate => CoA (module M00120, complete in this genome):
1) Pantothenate <=> D-4'-Phosphopantothenate. ATP + Pantothenate <=> ADP + D-4'-Phosphopantothenate (R03018, EC 2.7.1.33). Catalysed by type III pantothenate kinase: coaX (CGEO_1599).
2) D-4'-Phosphopantothenate <=> (R)-4'-Phosphopantothenoyl-L-cysteine. CTP + D-4'-Phosphopantothenate + L-Cysteine <=> CMP + Diphosphate + (R)-4'-Phosphopantothenoyl-L-cysteine (R04231, EC 6.3.2.5). Catalysed by phosphopantothenoylcysteine decarboxylase / phosphopantothenate---cysteine ligase: dfp (CGEO_0861).
3) (R)-4'-Phosphopantothenoyl-L-cysteine <=> Pantetheine 4'-phosphate. (R)-4'-Phosphopantothenoyl-L-cysteine <=> Pantetheine 4'-phosphate + CO2 (R03269, EC 4.1.1.36). Catalysed by phosphopantothenoylcysteine decarboxylase / phosphopantothenate---cysteine ligase: dfp.
4) Pantetheine 4'-phosphate <=> Dephospho-CoA. ATP + Pantetheine 4'-phosphate <=> Diphosphate + Dephospho-CoA (R03035, EC 2.7.7.3). Catalysed by pantetheine-phosphate adenylyltransferase: coaD (CGEO_0989).
5) Dephospho-CoA <=> CoA. ATP + Dephospho-CoA <=> ADP + CoA (R00130, EC 2.7.1.24). Catalysed by dephospho-CoA kinase: coaE (CGEO_0128).

Molybdenum cofactor biosynthesis, GTP => molybdenum cofactor (module M00880, complete in this genome):
1) GTP <=> (8S)-3',8-Cyclo-7,8-dihydroguanosine 5'-triphosphate. GTP + S-Adenosyl-L-methionine + Reduced acceptor <=> (8S)-3',8-Cyclo-7,8-dihydroguanosine 5'-triphosphate + 5'-Deoxyadenosine + L-Methionine + Acceptor (R09394, EC 4.1.99.22). Catalysed by GTP 3',8-cyclase: moaA (CGEO_0223).
2) (8S)-3',8-Cyclo-7,8-dihydroguanosine 5'-triphosphate <=> Precursor Z. (8S)-3',8-Cyclo-7,8-dihydroguanosine 5'-triphosphate + H2O <=> Precursor Z + Diphosphate (R11372, EC 4.6.1.17). Catalysed by cyclic pyranopterin monophosphate synthase: moaC (CGEO_1887).
3) Precursor Z <=> Molybdopterin. Precursor Z + 2 Thiocarboxy-[sulfur-carrier protein] <=> Molybdopterin + 2 Sulfur-carrier protein (R09395, EC 2.8.1.12). Catalysed by molybdopterin synthase catalytic subunit: moaE (CGEO_1765).
4) Molybdopterin <=> Adenylated molybdopterin. ATP + Molybdopterin <=> Diphosphate + Adenylated molybdopterin (R09726, EC 2.7.7.75). Catalysed by molybdopterin adenylyltransferase: mogA (CGEO_0885).
5) Adenylated molybdopterin <=> Molybdoenzyme molybdenum cofactor. Adenylated molybdopterin + Molybdate <=> Molybdoenzyme molybdenum cofactor + AMP + H2O (R09735, EC 2.10.1.1). Catalysed by molybdopterin molybdotransferase: moeA1 (CGEO_0986), moeA2 (CGEO_1766).

Menaquinone biosynthesis, modified futalosine pathway (module M00931, complete in this genome):
1) Chorismate <=> 3-[(1-Carboxyvinyl)oxy]benzoate. Chorismate <=> 3-[(1-Carboxyvinyl)oxy]benzoate + H2O (R10666, EC 4.2.1.151). Catalysed by chorismate dehydratase: mqnA2 (CGEO_1806).
2) 3-[(1-Carboxyvinyl)oxy]benzoate <=> 6-Amino-6-deoxyfutalosine. S-Adenosyl-L-methionine + 3-[(1-Carboxyvinyl)oxy]benzoate + H2O <=> 6-Amino-6-deoxyfutalosine + L-Methionine + HCO3- (R10667, EC 2.5.1.120). Catalysed by aminodeoxyfutalosine synthase: CGEO_1102.
3) 6-Amino-6-deoxyfutalosine <=> Dehypoxanthine futalosine. 6-Amino-6-deoxyfutalosine + H2O <=> Dehypoxanthine futalosine + Adenine (R10668, EC 3.2.2.30). Catalysed by adenosylhomocysteine/aminodeoxyfutalosine nucleosidase: pfs (CGEO_0376).
4) Dehypoxanthine futalosine <=> Cyclic dehypoxanthine futalosine. Dehypoxanthine futalosine + S-Adenosyl-L-methionine <=> Cyclic dehypoxanthine futalosine + 5'-Deoxyadenosine + L-Methionine (R08588, EC 1.21.98.1). Catalysed by cyclic dehypoxanthinyl futalosine synthase: mqnC (CGEO_1329).
5) Cyclic dehypoxanthine futalosine <=> 1,4-Dihydroxy-6-naphthoate. Cyclic dehypoxanthine futalosine <=> 1,4-Dihydroxy-6-naphthoate + Glycerone (R08589, EC 4.1.99.29). Catalysed by 5,8-dihydroxy-2-naphthoate synthase: mqnD (CGEO_1862).

Adenine ribonucleotide biosynthesis, IMP => ADP,ATP (module M00049, complete in this genome):
1) IMP <=> N6-(1,2-Dicarboxyethyl)-AMP. GTP + IMP + L-Aspartate <=> GDP + Orthophosphate + N6-(1,2-Dicarboxyethyl)-AMP (R01135, EC 6.3.4.4). Catalysed by adenylosuccinate synthase: purA (CGEO_1716).
2) N6-(1,2-Dicarboxyethyl)-AMP <=> AMP. N6-(1,2-Dicarboxyethyl)-AMP <=> Fumarate + AMP (R01083, EC 4.3.2.2). Catalysed by adenylosuccinate lyase: purB (CGEO_0104).
3) AMP <=> ADP. ATP + AMP <=> 2 ADP (R00127, EC 2.7.4.3). Catalysed by adenylate kinase: adk (CGEO_1393).
4) ADP <=> ATP. ATP + NDP <=> ADP + Nucleoside triphosphate (R00331, EC 2.7.4.6). Catalysed by nucleoside-diphosphate kinase: ndk.

CMP-KDO biosynthesis, ribulose-5P => CMP-KDO (module M00063, complete in this genome):
1) D-Ribulose 5-phosphate <=> D-Arabinose 5-phosphate. D-Arabinose 5-phosphate <=> D-Ribulose 5-phosphate (R01530, EC 5.3.1.13). Catalysed by arabinose-5-phosphate isomerase: kpsF (CGEO_0112).
2) D-Arabinose 5-phosphate <=> 3-Deoxy-D-manno-octulosonate 8-phosphate. 3-Deoxy-D-manno-octulosonate 8-phosphate + Orthophosphate <=> Phosphoenolpyruvate + D-Arabinose 5-phosphate + H2O (R03254, EC 2.5.1.55). Catalysed by 2-dehydro-3-deoxyphosphooctonate aldolase (KDO 8-P synthase): kdsA (CGEO_1548).
3) 3-Deoxy-D-manno-octulosonate 8-phosphate <=> 3-Deoxy-D-manno-octulosonate. 3-Deoxy-D-manno-octulosonate 8-phosphate + H2O <=> 3-Deoxy-D-manno-octulosonate + Orthophosphate (R03350, EC 3.1.3.45). Catalysed by 3-deoxy-D-manno-octulosonate 8-phosphate phosphatase (KDO 8-P phosphatase): kdsC (CGEO_1385).
4) 3-Deoxy-D-manno-octulosonate <=> CMP-3-deoxy-D-manno-octulosonate. CTP + 3-Deoxy-D-manno-octulosonate <=> Diphosphate + CMP-3-deoxy-D-manno-octulosonate (R03351, EC 2.7.7.38). Catalysed by 3-deoxy-manno-octulosonate cytidylyltransferase (CMP-KDO synthetase): kdsB (CGEO_0745).

Leucine biosynthesis, 2-oxoisovalerate => 2-oxoisocaproate (module M00432, complete in this genome):
1) 3-Methyl-2-oxobutanoic acid + Acetyl-CoA <=> alpha-Isopropylmalate. alpha-Isopropylmalate + CoA <=> Acetyl-CoA + 3-Methyl-2-oxobutanoic acid + H2O (R01213, EC 2.3.3.13). Catalysed by 2-isopropylmalate synthase: leuA (CGEO_1560).
2) alpha-Isopropylmalate => (2R,3S)-3-Isopropylmalate. alpha-Isopropylmalate <=> 2-Isopropylmaleate + H2O (R03968, EC 4.2.1.33). Catalysed by 3-isopropylmalate/(R)-2-methylmalate dehydratase large subunit: leuC (CGEO_1845); 3-isopropylmalate/(R)-2-methylmalate dehydratase small subunit: leuD (CGEO_0784). Then: (2R,3S)-3-Isopropylmalate <=> 2-Isopropylmaleate + H2O (R04001, EC 4.2.1.33). Catalysed by 3-isopropylmalate/(R)-2-methylmalate dehydratase large subunit: leuC; 3-isopropylmalate/(R)-2-methylmalate dehydratase small subunit: leuD.
3) (2R,3S)-3-Isopropylmalate <=> 4-Methyl-2-oxopentanoate. (2R,3S)-3-Isopropylmalate + NAD+ <=> (2S)-2-Isopropyl-3-oxosuccinate + NADH + H+ (R04426, EC 1.1.1.85). Catalysed by 3-isopropylmalate dehydrogenase: leuB (CGEO_0785). Then: 4-Methyl-2-oxopentanoate + CO2 <=> (2S)-2-Isopropyl-3-oxosuccinate (R01652). Non-enzymatic.

Fatty acid biosynthesis, initiation (module M00082, complete in this genome):
1) Acetyl-CoA <=> Malonyl-CoA. ATP + Acetyl-CoA + HCO3- <=> ADP + Orthophosphate + Malonyl-CoA (R00742, EC 6.4.1.2). Catalysed by acetyl-CoA carboxylase, biotin carboxylase subunit: accC (CGEO_1814); acetyl-CoA carboxylase carboxyl transferase subunit alpha: accA (CGEO_1632); acetyl-CoA carboxylase carboxyl transferase subunit beta: accD (CGEO_0382); acetyl-CoA carboxylase biotin carboxyl carrier protein: accB (CGEO_1815).
2) Malonyl-CoA <=> Malonyl-[acyl-carrier protein]. Malonyl-CoA + Acyl-carrier protein <=> CoA + Malonyl-[acyl-carrier protein] (R01626, EC 2.3.1.39). Catalysed by [acyl-carrier-protein] S-malonyltransferase: fabD (CGEO_0375).
3) From the substrate of step 1: Acetyl-CoA <=> Acetyl-[acyl-carrier protein]. Reaction R01624. No gene is listed for this step.
4) Acetyl-[acyl-carrier protein] + Malonyl-[acyl-carrier protein] <=> Acetoacetyl-[acp]. Reaction R04355 (CGEO_1540, CGEO_1537, fabF), as in step 1 of module M00083.
  Alternative to steps 3-4: Acetyl-CoA + Malonyl-[acyl-carrier protein] <=> Acetoacetyl-[acp]. Acetyl-CoA + Malonyl-[acyl-carrier protein] <=> Acetoacetyl-[acp] + CoA + CO2 (R10707, EC 2.3.1.180). Catalysed by 3-oxoacyl-[acyl-carrier-protein] synthase III: fabH (CGEO_0304).

dTDP-L-Rha biosynthesis, Glc-1P => dTDP-L-Rha (module M00793, complete in this genome):
1) D-Glucose 1-phosphate <=> dTDP-glucose. dTTP + D-Glucose 1-phosphate <=> Diphosphate + dTDP-glucose (R02328, EC 2.7.7.24). Catalysed by glucose-1-phosphate thymidylyltransferase: CGEO_0907.
2) dTDP-glucose <=> dTDP-4-oxo-6-deoxy-D-glucose. dTDP-glucose <=> dTDP-4-oxo-6-deoxy-D-glucose + H2O (R06513, EC 4.2.1.46). Catalysed by dTDP-glucose 4,6-dehydratase: CGEO_0910.
3) dTDP-4-oxo-6-deoxy-D-glucose <=> dTDP-4-dehydro-beta-L-rhamnose (R06514, EC 5.1.3.13). Catalysed by dTDP-4-dehydrorhamnose 3,5-epimerase: CGEO_0908.
4) dTDP-4-dehydro-beta-L-rhamnose <=> dTDP-L-rhamnose. dTDP-L-rhamnose + NADP+ <=> dTDP-4-dehydro-beta-L-rhamnose + NADPH + H+ (R02777, EC 1.1.1.133). Catalysed by dTDP-4-dehydrorhamnose reductase: CGEO_0909.

Thiamine salvage pathway, HMP/HET => TMP (module M00899, complete in this genome):
1) 5-(2-Hydroxyethyl)-4-methylthiazole <=> 4-Methyl-5-(2-phosphooxyethyl)thiazole. ATP + 5-(2-Hydroxyethyl)-4-methylthiazole <=> ADP + 4-Methyl-5-(2-phosphooxyethyl)thiazole (R04448, EC 2.7.1.50). Catalysed by hydroxyethylthiazole kinase: thiM (CGEO_1724).
2) New starting compound: 4-Amino-5-hydroxymethyl-2-methylpyrimidine <=> 4-Amino-2-methyl-5-(phosphooxymethyl)pyrimidine. ATP + 4-Amino-5-hydroxymethyl-2-methylpyrimidine <=> ADP + 4-Amino-2-methyl-5-(phosphooxymethyl)pyrimidine (R03471, EC 2.7.1.49). Catalysed by hydroxymethylpyrimidine/phosphomethylpyrimidine kinase: CGEO_1302, thiD (CGEO_1858).
3) 4-Amino-2-methyl-5-(phosphooxymethyl)pyrimidine <=> 4-Amino-5-hydroxymethyl-2-methylpyrimidine diphosphate. ATP + 4-Amino-2-methyl-5-(phosphooxymethyl)pyrimidine <=> ADP + 4-Amino-5-hydroxymethyl-2-methylpyrimidine diphosphate (R04509, EC 2.7.4.7). Catalysed by hydroxymethylpyrimidine/phosphomethylpyrimidine kinase: CGEO_1302, thiD.
4) 4-Amino-5-hydroxymethyl-2-methylpyrimidine diphosphate + 4-Methyl-5-(2-phosphooxyethyl)thiazole <=> Thiamin monophosphate. 4-Amino-5-hydroxymethyl-2-methylpyrimidine diphosphate + 4-Methyl-5-(2-phosphooxyethyl)thiazole <=> Diphosphate + Thiamin monophosphate (R03223, EC 2.5.1.3). Catalysed by thiamine-phosphate pyrophosphorylase: CGEO_1452, thiE (CGEO_1494).

Serine biosynthesis, glycerate-3P => serine (module M00020, complete in this genome):
1) 3-Phospho-D-glycerate <=> 3-Phosphonooxypyruvate. 3-Phospho-D-glycerate + NAD+ <=> 3-Phosphonooxypyruvate + NADH + H+ (R01513, EC 1.1.1.95). Catalysed by D-3-phosphoglycerate dehydrogenase / 2-oxoglutarate reductase: serA (CGEO_0595).
2) 3-Phosphonooxypyruvate <=> O-Phospho-L-serine. O-Phospho-L-serine + 2-Oxoglutarate <=> 3-Phosphonooxypyruvate + L-Glutamate (R04173, EC 2.6.1.52). Catalysed by phosphoserine aminotransferase: serC (CGEO_0301).
3) O-Phospho-L-serine <=> L-Serine. O-Phospho-L-serine + H2O <=> L-Serine + Orthophosphate (R00582, EC 3.1.3.3). Catalysed by phosphoserine phosphatase: serB (CGEO_0287).

Proline biosynthesis, glutamate => proline (module M00015, complete in this genome):
1) L-Glutamate <=> L-Glutamyl 5-phosphate. ATP + L-Glutamate <=> ADP + L-Glutamyl 5-phosphate (R00239, EC 2.7.2.11). Catalysed by glutamate 5-kinase: proB (CGEO_0356).
2) L-Glutamyl 5-phosphate <=> L-Glutamate 5-semialdehyde. L-Glutamate 5-semialdehyde + Orthophosphate + NADP+ <=> L-Glutamyl 5-phosphate + NADPH + H+ (R03313, EC 1.2.1.41). Catalysed by glutamate-5-semialdehyde dehydrogenase: proA (CGEO_1135).
3) L-Glutamate 5-semialdehyde <=> (S)-1-Pyrroline-5-carboxylate. L-Glutamate 5-semialdehyde <=> (S)-1-Pyrroline-5-carboxylate + H2O (R03314). Non-enzymatic.
4) (S)-1-Pyrroline-5-carboxylate <=> L-Proline. L-Proline + NADP+ <=> (S)-1-Pyrroline-5-carboxylate + NADPH + H+ (R01251, EC 1.5.1.2). Catalysed by pyrroline-5-carboxylate reductase: proC (CGEO_0683).

Dissimilatory nitrate reduction, nitrate => ammonia (module M00530, complete in this genome):
1) Nitrate <=> Nitrite. Nitrite + Acceptor + H2O <=> Nitrate + Reduced acceptor (R00798, EC 1.7.99.-). Catalysed by nitrate reductase (cytochrome): napA (CGEO_1479); nitrate reductase (cytochrome), electron transfer subunit: napB (CGEO_1476). Alternatively: 2 Ferrocytochrome + Nitrate <=> 2 Ferricytochrome + Nitrite + H2O (R03071, EC 1.9.6.1). Catalysed by nitrate reductase (cytochrome): napA.
2) Nitrite <=> Ammonia. Ammonia + 2 H2O + 6 Ferricytochrome c <=> Nitrite + 6 Ferrocytochrome c + 6 H+ (R05712, EC 1.7.2.2). Catalysed by nitrite reductase (cytochrome c-552): nrfA (CGEO_0413); cytochrome c nitrite reductase small subunit: nrfH (CGEO_0412).

Phosphatidylethanolamine (PE) biosynthesis, PA => PS => PE (module M00093, complete in this genome):
1) Phosphatidate <=> CDP-diacylglycerol. CTP + Phosphatidate <=> Diphosphate + CDP-diacylglycerol (R01799, EC 2.7.7.41). Catalysed by phosphatidate cytidylyltransferase: cdsA (CGEO_1847).
2) CDP-diacylglycerol <=> Phosphatidylserine. CDP-diacylglycerol + L-Serine <=> CMP + Phosphatidylserine (R01800, EC 2.7.8.8). Catalysed by CDP-diacylglycerol---serine O-phosphatidyltransferase: pssA (CGEO_1561).
3) Phosphatidylserine <=> Phosphatidylethanolamine. Phosphatidylserine <=> Phosphatidylethanolamine + CO2 (R02055, EC 4.1.1.65). Catalysed by phosphatidylserine decarboxylase: psd (CGEO_1371), CGEO_1562.

Arginine biosynthesis, ornithine => arginine (module M00844, complete in this genome):
1) Carbamoyl phosphate + L-Ornithine <=> L-Citrulline. Carbamoyl phosphate + L-Ornithine <=> Orthophosphate + L-Citrulline (R01398, EC 2.1.3.3). Catalysed by ornithine carbamoyltransferase: argF (CGEO_0483).
2) L-Citrulline + L-Aspartate <=> N-(L-Arginino)succinate. ATP + L-Citrulline + L-Aspartate <=> AMP + Diphosphate + N-(L-Arginino)succinate (R01954, EC 6.3.4.5). Catalysed by argininosuccinate synthase: argG (CGEO_0921).
3) N-(L-Arginino)succinate <=> L-Arginine + Fumarate. N-(L-Arginino)succinate <=> Fumarate + L-Arginine (R01086, EC 4.3.2.1). Catalysed by argininosuccinate lyase: argH (CGEO_0578).

UDP-BacNAc4NAc biosynthesis, UDP-GlcNAc => UDP-BacNAc4NAc (module M01010, complete in this genome):
1) UDP-N-acetyl-alpha-D-glucosamine <=> UDP-2-acetamido-4-dehydro-2,6-dideoxyglucose. UDP-N-acetyl-alpha-D-glucosamine <=> UDP-2-acetamido-4-dehydro-2,6-dideoxyglucose + H2O (R10266, EC 4.2.1.135). Catalysed by UDP-N-acetylglucosamine 4,6-dehydratase: pglF (CGEO_1568).
2) UDP-2-acetamido-4-dehydro-2,6-dideoxyglucose <=> UDP-2-acetamido-4-amino-2,4,6-trideoxy-alpha-D-glucose. UDP-2-acetamido-4-amino-2,4,6-trideoxy-alpha-D-glucose + 2-Oxoglutarate <=> UDP-2-acetamido-4-dehydro-2,6-dideoxyglucose + L-Glutamate (R04529, EC 2.6.1.34). Catalysed by UDP-N-acetylbacillosamine transaminase: pglE (CGEO_1569).
3) UDP-2-acetamido-4-amino-2,4,6-trideoxy-alpha-D-glucose <=> UDP-N,N'-diacetylbacillosamine. UDP-2-acetamido-4-amino-2,4,6-trideoxy-alpha-D-glucose + Acetyl-CoA <=> UDP-N,N'-diacetylbacillosamine + CoA (R10099, EC 2.3.1.203). Catalysed by UDP-N-acetylbacillosamine N-acetyltransferase: pglD (CGEO_1571).

Cysteine biosynthesis, serine => cysteine (module M00021, complete in this genome):
1) L-Serine <=> O-Acetyl-L-serine. L-Serine + Acetyl-CoA <=> O-Acetyl-L-serine + CoA (R00586, EC 2.3.1.30). Catalysed by serine O-acetyltransferase: cysE (CGEO_0993).
2) O-Acetyl-L-serine + Hydrogen sulfide <=> L-Cysteine. O-Acetyl-L-serine + Hydrogen sulfide <=> L-Cysteine + Acetate (R00897, EC 2.5.1.47). Catalysed by cysteine synthase: cysK (CGEO_1157).

Phosphate acetyltransferase-acetate kinase pathway, acetyl-CoA => acetate (module M00579, complete in this genome):
1) Acetyl-CoA <=> Acetyl phosphate. Acetyl-CoA + Orthophosphate <=> CoA + Acetyl phosphate (R00230, EC 2.3.1.8). Catalysed by phosphate acetyltransferase: pta (CGEO_1001).
2) Acetyl phosphate <=> Acetate. ATP + Acetate <=> ADP + Acetyl phosphate (R00315, EC 2.7.2.1). Catalysed by acetate kinase: ackA (CGEO_1002).

Citrate cycle (TCA cycle, Krebs cycle) (module M00009, partly present):
1) Acetyl-CoA + Oxaloacetate <=> Citrate. Reaction R00351 (gltA), as in step 1 of module M00010.
2) Citrate <=> Isocitrate. Reaction R01325 (acnB), as in step 2 of module M00010. Then: Reaction R01900 (acnB), as in step 2 of module M00010. Alternatively: Reaction R01324 (acnB), as in step 2 of module M00010.
3) Isocitrate <=> 2-Oxoglutarate. Reaction R01899 (icd), as in step 3 of module M00010. Then: Reaction R00268 (icd), as in step 3 of module M00010. Alternatively: Reaction R00267 (icd), as in step 3 of module M00010.
4) 2-Oxoglutarate + Enzyme N6-(lipoyl)lysine => [Dihydrolipoyllysine-residue succinyltransferase] S-succinyldihydrolipoyllysine. Reaction R00621 then R03316 or R01700. No gene is listed for this step.
5) [Dihydrolipoyllysine-residue succinyltransferase] S-succinyldihydrolipoyllysine => Succinyl-CoA + Enzyme N6-(dihydrolipoyl)lysine. Reaction R02570. No gene is listed for this step.
6) Enzyme N6-(dihydrolipoyl)lysine <=> Enzyme N6-(lipoyl)lysine. Reaction R07618. No gene is listed for this step.
  Alternative to steps 4-5: 2-Oxoglutarate <=> Succinyl-CoA. 2 Reduced ferredoxin + Succinyl-CoA + CO2 + 2 H+ <=> 2 Oxidized ferredoxin + 2-Oxoglutarate + CoA (R01197, EC 1.2.7.11, 1.2.7.3). Catalysed by 2-oxoglutarate/2-oxoacid ferredoxin oxidoreductase subunit alpha: oorA (CGEO_1029); 2-oxoglutarate/2-oxoacid ferredoxin oxidoreductase subunit beta: oorB (CGEO_1028); 2-oxoglutarate ferredoxin oxidoreductase subunit delta: oorD (CGEO_1030); 2-oxoglutarate ferredoxin oxidoreductase subunit gamma: oorC (CGEO_1027).
7) Succinyl-CoA <=> Succinate. ATP + Succinate + CoA <=> ADP + Orthophosphate + Succinyl-CoA (R00405, EC 6.2.1.5). Catalysed by succinyl-CoA synthetase alpha subunit: sucD (CGEO_1031); succinyl-CoA synthetase beta subunit: sucC (CGEO_1032).
8) Succinate <=> Fumarate. Quinone + Succinate <=> Hydroquinone + Fumarate (R02164, EC 1.3.5.1). Catalysed by succinate dehydrogenase flavoprotein subunit: frdA (CGEO_1123); succinate dehydrogenase iron-sulfur subunit: frdB (CGEO_1122); succinate dehydrogenase subunit C: frdC (CGEO_1124).
9) Fumarate <=> (S)-Malate. (S)-Malate <=> Fumarate + H2O (R01082, EC 4.2.1.2). Catalysed by fumarate hydratase subunit alpha: CGEO_1742; fumarate hydratase subunit beta: CGEO_1743; fumarate hydratase, class II: fumC (CGEO_1059).
10) (S)-Malate <=> Oxaloacetate. (S)-Malate + Quinone <=> Oxaloacetate + Hydroquinone (R00361, EC 1.1.5.4). Catalysed by malate dehydrogenase (quinone): mqo (CGEO_0556).

De novo purine biosynthesis, PRPP + glutamine => IMP (module M00048, partly present):
1) 5-Phospho-alpha-D-ribose 1-diphosphate + L-Glutamine <=> 5-Phosphoribosylamine. 5-Phosphoribosylamine + Diphosphate + L-Glutamate <=> L-Glutamine + 5-Phospho-alpha-D-ribose 1-diphosphate + H2O (R01072, EC 2.4.2.14). Catalysed by amidophosphoribosyltransferase: purF (CGEO_0241).
2) 5-Phosphoribosylamine <=> 5'-Phosphoribosylglycinamide. ATP + 5-Phosphoribosylamine + Glycine <=> ADP + Orthophosphate + 5'-Phosphoribosylglycinamide (R04144, EC 6.3.4.13). Catalysed by phosphoribosylamine---glycine ligase: purD (CGEO_0571).
3) 5'-Phosphoribosylglycinamide <=> 5'-Phosphoribosyl-N-formylglycinamide. 10-Formyltetrahydrofolate + 5'-Phosphoribosylglycinamide <=> Tetrahydrofolate + 5'-Phosphoribosyl-N-formylglycinamide (R04325, EC 2.1.2.2). Catalysed by phosphoribosylglycinamide formyltransferase 1: purN (CGEO_0182).
4) 5'-Phosphoribosyl-N-formylglycinamide <=> 2-(Formamido)-N1-(5'-phosphoribosyl)acetamidine. ATP + 5'-Phosphoribosyl-N-formylglycinamide + L-Glutamine + H2O <=> ADP + Orthophosphate + 2-(Formamido)-N1-(5'-phosphoribosyl)acetamidine + L-Glutamate (R04463, EC 6.3.5.3). Catalysed by phosphoribosylformylglycinamidine synthase subunit PurS: purS (CGEO_0950); phosphoribosylformylglycinamidine synthase subunit PurQ / glutaminase: purQ (CGEO_0949); phosphoribosylformylglycinamidine synthase subunit PurL: purL (CGEO_1241).
5) 2-(Formamido)-N1-(5'-phosphoribosyl)acetamidine <=> Aminoimidazole ribotide. ATP + 2-(Formamido)-N1-(5'-phosphoribosyl)acetamidine <=> ADP + Orthophosphate + Aminoimidazole ribotide (R04208, EC 6.3.3.1). Catalysed by phosphoribosylformylglycinamidine cyclo-ligase: purM (CGEO_0129).
6) Aminoimidazole ribotide <=> 5-Carboxyamino-1-(5-phospho-D-ribosyl)imidazole. Reaction R07404. No gene is listed for this step.
7) 5-Carboxyamino-1-(5-phospho-D-ribosyl)imidazole <=> 1-(5-Phospho-D-ribosyl)-5-amino-4-imidazolecarboxylate (R07405, EC 5.4.99.18). Catalysed by 5-(carboxyamino)imidazole ribonucleotide mutase: purE2 (CGEO_0601).
8) 1-(5-Phospho-D-ribosyl)-5-amino-4-imidazolecarboxylate <=> 1-(5'-Phosphoribosyl)-5-amino-4-(N-succinocarboxamide)-imidazole. ATP + 1-(5-Phospho-D-ribosyl)-5-amino-4-imidazolecarboxylate + L-Aspartate <=> ADP + Orthophosphate + 1-(5'-Phosphoribosyl)-5-amino-4-(N-succinocarboxamide)-imidazole (R04591, EC 6.3.2.6). Catalysed by phosphoribosylaminoimidazole-succinocarboxamide synthase: purC (CGEO_0951).
9) 1-(5'-Phosphoribosyl)-5-amino-4-(N-succinocarboxamide)-imidazole <=> 1-(5'-Phosphoribosyl)-5-amino-4-imidazolecarboxamide. 1-(5'-Phosphoribosyl)-5-amino-4-(N-succinocarboxamide)-imidazole <=> Fumarate + 1-(5'-Phosphoribosyl)-5-amino-4-imidazolecarboxamide (R04559, EC 4.3.2.2). Catalysed by adenylosuccinate lyase: purB.
10) 1-(5'-Phosphoribosyl)-5-amino-4-imidazolecarboxamide <=> 1-(5'-Phosphoribosyl)-5-formamido-4-imidazolecarboxamide. 10-Formyltetrahydrofolate + 1-(5'-Phosphoribosyl)-5-amino-4-imidazolecarboxamide <=> Tetrahydrofolate + 1-(5'-Phosphoribosyl)-5-formamido-4-imidazolecarboxamide (R04560, EC 2.1.2.3). Catalysed by phosphoribosylaminoimidazolecarboxamide formyltransferase / IMP cyclohydrolase: purH (CGEO_1237).
11) 1-(5'-Phosphoribosyl)-5-formamido-4-imidazolecarboxamide <=> IMP. IMP + H2O <=> 1-(5'-Phosphoribosyl)-5-formamido-4-imidazolecarboxamide (R01127, EC 3.5.4.10). Catalysed by phosphoribosylaminoimidazolecarboxamide formyltransferase / IMP cyclohydrolase: purH.

Reductive citrate cycle (Arnon-Buchanan cycle) (module M00173, partly present):
1) Acetyl-CoA <=> Pyruvate. 2 Reduced ferredoxin + Acetyl-CoA + CO2 + 2 H+ <=> 2 Oxidized ferredoxin + Pyruvate + CoA (R01196, EC 1.2.7.1, 1.2.7.11). Catalysed by 2-oxoglutarate/2-oxoacid ferredoxin oxidoreductase subunit alpha: oorA; 2-oxoglutarate/2-oxoacid ferredoxin oxidoreductase subunit beta: oorB; pyruvate-ferredoxin/flavodoxin oxidoreductase: por (CGEO_1697). Alternatively: Pyruvate + CoA + Oxidized flavodoxin <=> Acetyl-CoA + CO2 + Reduced flavodoxin (R10866, EC 1.2.8.1). Catalysed by pyruvate-ferredoxin/flavodoxin oxidoreductase: por.
2) Pyruvate <=> Phosphoenolpyruvate. Reaction R00199 or R00206. No gene is listed for this step.
3) Phosphoenolpyruvate <=> Oxaloacetate. Reaction R00345. No gene is listed for this step.
